One subsystem of Gut microbiome atlas model msp_0422, a genome-scale metabolic model of Romboutsia timonensis (metagenomic species pangenome msp_0422): 18 reactions.
The model file names no subsystems; reactions are grouped by the subsystem or pathway that their identifiers have in BiGG, VMH, KEGG or MetaCyc, so a group may be only a fragment of its pathway.

reaction | equation | compartment | EC | gene rule | PMID
L-Tyrosine:tRNA(Tyr) ligase (AMP-forming) | ATP + H+ + L-Tyrosine + tRNA(Tyr) => PPi + AMP + L-Tyrosyl-tRNA(Tyr) | cytosol | 6.1.1.1 | - | -
L-Alanine:tRNA(Ala) ligase (AMP-forming) | ATP + L-Alanine + H+ + tRNA(Ala) => PPi + AMP + L-Alanyl-tRNA | cytosol | 6.1.1.7 | - | -
L-Arginine:tRNA(Arg) ligase (AMP-forming) | ATP + L-Arginine + H+ + tRNA(Arg) => PPi + AMP + L-Arginyl-tRNA | cytosol | 6.1.1.19 | - | -
L-Asparagine:tRNA(Asn) ligase (AMP-forming) | ATP + H+ + L-Asparagine + tRNA(Asn) => PPi + AMP + Asn-tRNA(Asn) | cytosol | 6.1.1.22 | - | -
L-Cysteine:tRNA(Cys) ligase (AMP-forming) | ATP + H+ + L-Cysteine + tRNA(Cys) => PPi + AMP + L-Cysteinyl-tRNA(Cys) | cytosol | 6.1.1.16 | - | -
L-Glutamine:tRNA(Gln) ligase (AMP-forming) | ATP + L-Glutamine + H+ + tRNA(Gln) => PPi + AMP + Gln-tRNA(Gln) | cytosol | 6.1.1.18 | - | -
Glycine:tRNA(Gly) ligase (AMP-forming) | ATP + Glycine + H+ + tRNA(Gly) => PPi + AMP + Glycyl-tRNA(Gly) | cytosol | 6.1.1.14 | - | -
L-Histidine:tRNA(His) ligase (AMP-forming) | ATP + H+ + L-Histidine + tRNA(His) => PPi + AMP + L-Histidyl-tRNA(His) | cytosol | 6.1.1.21 | - | -
L-Isoleucine:tRNA(Ile) ligase (AMP-forming) | ATP + H+ + L-Isoleucine + tRNA(Ile) => PPi + AMP + L-Isoleucyl-tRNA(Ile) | cytosol | 6.1.1.5 | - | -
L-Leucine:tRNA(Leu) ligase (AMP-forming) | ATP + H+ + L-Leucine + tRNA(Leu) => PPi + AMP + L-Leucyl-tRNA | cytosol | 6.1.1.4 | - | -
L-Methionine:tRNAMet ligase (AMP-forming) | ATP + L-Methionine + H+ + tRNA(Met) => PPi + AMP + L-Methionyl-tRNA | cytosol | 6.1.1.10 | - | -
L-Phenylalanine:tRNA(Ala) ligase (AMP-forming) | ATP + L-Phenylalanine + H+ + tRNA(Phe) => PPi + AMP + L-Phenylalanyl-tRNA(Phe) | cytosol | 6.1.1.20 | - | -
L-Proline:tRNA(Pro) ligase (AMP-forming) | ATP + H+ + L-Proline + tRNA(Pro) => PPi + AMP + L-Prolyl-tRNA(Pro) | cytosol | 6.1.1.15 | - | -
L-Serine:tRNA(Ser) ligase (AMP-forming) | ATP + L-Serine + tRNA(Ser) => PPi + AMP + L-Seryl-tRNA(Ser) | cytosol | 6.1.1.11 | - | -
L-Threonine:tRNA(Thr) ligase (AMP-forming) | ATP + L-Threonine + tRNA(Thr) => PPi + AMP + L-Threonyl-tRNA(Thr) | cytosol | 6.1.1.3 | - | -
L-Tryptophan -tRNA(Trp) ligase (AMP-forming) | ATP + L-Tryptophan + H+ + tRNA(Trp) => PPi + AMP + L-Tryptophanyl-tRNA(Trp) | cytosol | 6.1.1.2 | - | -
L-Valine:tRNAVal ligase (AMP-forming) | ATP + H+ + L-Valine + tRNA(Val) => PPi + AMP + L-Valyl-tRNA(Val) | cytosol | 6.1.1.9 | - | -
L-Aspartate:tRNA(Asp) ligase (AMP-forming) | ATP + L-Aspartate + H+ + tRNA(Asp) => PPi + AMP + L-Aspartyl-tRNA(Asp) | cytosol | 6.1.1.12, 6.1.1.23 | - | -

Subsystem: Aminoacyl-tRNA biosynthesis